Pyrimidine metabolism - Aeromonas hydrophila YL17
KEGG pathway ahd00240
Organism: Aeromonas hydrophila YL17 (Prokaryotes > Bacteria > other Gammaproteobacteria > Aeromonas)
The steps and any description are KEGG's general ones. This genome's genes are matched to them by orthology.
Class: Metabolism > Nucleotide metabolism

De novo pyrimidine biosynthesis, glutamine (+ PRPP) => UMP (module M00051, complete in this genome):
Step 1: L-Glutamine => Carbamoyl phosphate. 2 ATP + L-Glutamine + HCO3- + H2O <=> 2 ADP + Orthophosphate + L-Glutamate + Carbamoyl phosphate (R00575, EC 6.3.5.5). Catalysed by carbamoyl-phosphate synthase large subunit: carB (AI20_05815); carbamoyl-phosphate synthase small subunit: AI20_05810.
Step 2: Carbamoyl phosphate => N-Carbamoyl-L-aspartate. Carbamoyl phosphate + L-Aspartate <=> Orthophosphate + N-Carbamoyl-L-aspartate (R01397, EC 2.1.3.2). Catalysed by aspartate carbamoyltransferase catalytic subunit: AI20_20595; aspartate carbamoyltransferase regulatory subunit: AI20_20590.
Step 3: N-Carbamoyl-L-aspartate <=> (S)-Dihydroorotate. (S)-Dihydroorotate + H2O <=> N-Carbamoyl-L-aspartate (R01993, EC 3.5.2.3). Catalysed by dihydroorotase: AI20_06445, AI20_21515.
Step 4: (S)-Dihydroorotate <=> Orotate. (S)-Dihydroorotate + Quinone <=> Orotate + Hydroquinone (R01868, EC 1.3.5.2). Catalysed by dihydroorotate dehydrogenase: AI20_08455.
Step 5: Orotate + 5-Phospho-alpha-D-ribose 1-diphosphate <=> Orotidine 5'-phosphate. Orotidine 5'-phosphate + Diphosphate <=> Orotate + 5-Phospho-alpha-D-ribose 1-diphosphate (R01870, EC 2.4.2.10). Catalysed by orotate phosphoribosyltransferase: pyrE (AI20_19930).
Step 6: Orotidine 5'-phosphate => UMP. Orotidine 5'-phosphate <=> UMP + CO2 (R00965, EC 4.1.1.23). Catalysed by orotidine-5'-phosphate decarboxylase: AI20_09980.

Pyrimidine deoxyribonucleotide biosynthesis, UDP => dTTP (module M00938, complete in this genome):
Step 1: UDP => dUDP. dUDP + Thioredoxin disulfide + H2O <=> Thioredoxin + UDP (R02018, EC 1.17.4.1). Catalysed by ribonucleoside-diphosphate reductase alpha chain: AI20_14890, AI20_08690; ribonucleoside-diphosphate reductase beta chain: AI20_08695.
Step 2: dUDP <=> dUTP. ATP + dUDP <=> ADP + dUTP (R02331, EC 2.7.4.6). Catalysed by nucleoside-diphosphate kinase: AI20_10275.
Step 3: dUTP => dUMP. dUTP + H2O <=> dUMP + Diphosphate (R02100, EC 3.6.1.23). Catalysed by dUTP diphosphatase: AI20_18715.
Step 4: dUMP => dTMP. dUMP + 5,10-Methylenetetrahydrofolate <=> Dihydrofolate + dTMP (R02101, EC 2.1.1.45). Catalysed by thymidylate synthase: AI20_15960.
Step 5: dTMP => dTDP. ATP + dTMP <=> ADP + dTDP (R02094, EC 2.7.4.9). Catalysed by dTMP kinase: AI20_08295.
Step 6: dTDP <=> dTTP. ATP + dTDP <=> ADP + dTTP (R02093, EC 2.7.4.6). Catalysed by nucleoside-diphosphate kinase: AI20_10275.

Pyrimidine ribonucleotide biosynthesis, UMP => UDP/UTP,CDP/CTP (module M00052, complete in this genome):
Step 1: UMP <=> UDP. ATP + UMP <=> ADP + UDP (R00158, EC 2.7.4.22). Catalysed by uridylate kinase: AI20_13335.
Step 2: UDP <=> UTP. ATP + UDP <=> ADP + UTP (R00156, EC 2.7.4.6). Catalysed by nucleoside-diphosphate kinase: AI20_10275.
Step 3: UTP => CTP. ATP + UTP + Ammonia <=> ADP + Orthophosphate + CTP (R00571, EC 6.3.4.2). Catalysed by CTP synthase: pyrG (AI20_15145). Alternatively: ATP + UTP + L-Glutamine + H2O <=> ADP + Orthophosphate + CTP + L-Glutamate (R00573, EC 6.3.4.2). Catalysed by CTP synthase: pyrG.
Step 4: CTP <=> CDP. ATP + CDP <=> ADP + CTP (R00570, EC 2.7.4.6). Catalysed by nucleoside-diphosphate kinase: AI20_10275.

Deoxyribonucleotide biosynthesis, ADP/GDP/CDP/UDP => dATP/dGTP/dCTP/dUTP (module M00053, complete in this genome):
Step 1: ADP => dADP. dADP + Thioredoxin disulfide + H2O <=> Thioredoxin + ADP (R02017, EC 1.17.4.1). Catalysed by ribonucleoside-diphosphate reductase alpha chain: AI20_14890, AI20_08690; ribonucleoside-diphosphate reductase beta chain: AI20_08695.
Step 2: dADP => dATP. ATP + dADP <=> ADP + dATP (R01137, EC 2.7.4.6). Catalysed by nucleoside-diphosphate kinase: AI20_10275.
Step 3: New starting compound: GDP => dGDP. dGDP + Thioredoxin disulfide + H2O <=> GDP + Thioredoxin (R02019, EC 1.17.4.1). Catalysed by ribonucleoside-diphosphate reductase alpha chain: AI20_14890, AI20_08690; ribonucleoside-diphosphate reductase beta chain: AI20_08695.
Step 4: dGDP => dGTP. ATP + dGDP <=> ADP + dGTP (R01857, EC 2.7.4.6). Catalysed by nucleoside-diphosphate kinase: AI20_10275.
Step 5: New starting compound: CDP => dCDP. dCDP + Thioredoxin disulfide + H2O <=> Thioredoxin + CDP (R02024, EC 1.17.4.1). Catalysed by ribonucleoside-diphosphate reductase alpha chain: AI20_14890, AI20_08690; ribonucleoside-diphosphate reductase beta chain: AI20_08695.
Step 6: dCDP <=> dCTP. ATP + dCDP <=> ADP + dCTP (R02326, EC 2.7.4.6). Catalysed by nucleoside-diphosphate kinase: AI20_10275.
Step 7: New starting compound: UDP => dUDP. Reaction R02018 (AI20_14890, AI20_08690, AI20_08695), as in step 1 of module M00938.
Step 8: dUDP <=> dUTP. Reaction R02331 (AI20_10275), as in step 2 of module M00938.

Further reactions:
5,6-Dihydrouracil <=> 3-Ureidopropionate. 5,6-Dihydrouracil + H2O <=> 3-Ureidopropionate (R02269, EC 3.5.2.2). Catalysed by dihydropyrimidinase: AI20_07855.
(R)-5,6-Dihydrothymine <=> (R)-3-Ureidoisobutyrate. (R)-5,6-Dihydrothymine + H2O <=> (R)-3-Ureidoisobutyrate (R03055, EC 3.5.2.2). Catalysed by dihydropyrimidinase: AI20_07855.
3-Oxopropanoate => 3-Hydroxypropanoate. 3-Hydroxypropanoate + NADP+ <=> 3-Oxopropanoate + NADPH + H+ (R09289, EC 1.1.1.-). Catalysed by 3-hydroxy acid dehydrogenase / malonic semialdehyde reductase: AI20_16880.
Uracil => UMP. UMP + Diphosphate <=> Uracil + 5-Phospho-alpha-D-ribose 1-diphosphate (R00966, EC 2.4.2.9). Catalysed by uracil phosphoribosyltransferase: upp (AI20_05240).
UMP => Uridine. UMP + H2O <=> Uridine + Orthophosphate (R00963, EC 3.1.3.5, 3.1.3.-). Catalysed by 5'-nucleotidase: AI20_09595, AI20_03600; 5'-nucleotidase: AI20_06180; 5'/3'-nucleotidase: AI20_15115; pyrimidine 5'-nucleotidase: AI20_08915; 5'-nucleotidase / UDP-sugar diphosphatase: AI20_14225.
Uridine => UMP. ATP + Uridine <=> ADP + UMP (R00964, EC 2.7.1.48). Catalysed by uridine kinase: AI20_08205.
Uracil <=> Pseudouridine 5'-phosphate. Uracil + D-Ribose 5-phosphate <=> Pseudouridine 5'-phosphate + H2O (R01055, EC 4.2.1.70). Catalysed by pseudouridylate synthase: AI20_02295.
UMP => Uracil. UMP + H2O <=> Uracil + D-Ribose 5-phosphate (R12955, EC 3.2.2.10). Catalysed by pyrimidine/purine-5'-nucleotide nucleosidase: AI20_13445.
Uridine => UMP. UTP + Uridine <=> UDP + UMP (R00967). Catalysed by uridine kinase: AI20_08205.
Uridine => UMP. GTP + Uridine <=> GDP + UMP (R00968, EC 2.7.1.48). Catalysed by uridine kinase: AI20_08205.
Uridine => UMP. ITP + Uridine <=> IDP + UMP (R00970). Catalysed by uridine kinase: AI20_08205.
Uridine => Uracil. Uridine + H2O <=> Uracil + D-Ribose (R01080, EC 3.2.2.3, 3.2.2.8). Catalysed by pyrimidine-specific ribonucleoside hydrolase: AI20_11860.
Uridine <=> Uracil. Uridine + Orthophosphate <=> Uracil + alpha-D-Ribose 1-phosphate (R01876, EC 2.4.2.2, 2.4.2.3). Catalysed by uridine phosphorylase: AI20_11870, AI20_03535; purine/pyrimidine-nucleoside phosphorylase: AI20_07730.
Uridine => UMP. dGTP + Uridine <=> dGDP + UMP (R01880). Catalysed by uridine kinase: AI20_08205.
Uridine => UMP. dTTP + Uridine <=> dTDP + UMP (R02097). Catalysed by uridine kinase: AI20_08205.
Uridine => UMP. dCTP + Uridine <=> dCDP + UMP (R02327). Catalysed by uridine kinase: AI20_08205.
Uridine => UMP. dUTP + Uridine <=> dUDP + UMP (R02332). Catalysed by uridine kinase: AI20_08205.
dUMP => dUDP. ATP + dUMP <=> ADP + dUDP (R02098, EC 2.7.4.9). Catalysed by dTMP kinase: AI20_08295.
dUMP => Deoxyuridine. dUMP + H2O <=> Deoxyuridine + Orthophosphate (R02102, EC 3.1.3.5, 3.1.3.89, 3.1.3.-). Catalysed by 5'-nucleotidase: AI20_09595, AI20_03600; 5'-nucleotidase: AI20_06180; 5'/3'-nucleotidase: AI20_15115; 5'-deoxynucleotidase: AI20_07270; pyrimidine 5'-nucleotidase: AI20_08915; 5'-nucleotidase / UDP-sugar diphosphatase: AI20_14225.
Deoxyuridine => dUMP. ATP + Deoxyuridine <=> ADP + dUMP (R02099, EC 2.7.1.21). Catalysed by thymidine kinase: AI20_09935.
Deoxyuridine <=> Uracil. Deoxyuridine + Orthophosphate <=> Uracil + 2-Deoxy-D-ribose 1-phosphate (R02484, EC 2.4.2.3, 2.4.2.4). Catalysed by uridine phosphorylase: AI20_11870, AI20_03535; thymidine phosphorylase: AI20_00920.
dTMP => Thymidine. dTMP + H2O <=> Thymidine + Orthophosphate (R01569, EC 3.1.3.5, 3.1.3.89, 3.1.3.-). Catalysed by 5'-nucleotidase: AI20_09595, AI20_03600; 5'-nucleotidase: AI20_06180; 5'/3'-nucleotidase: AI20_15115; 5'-deoxynucleotidase: AI20_07270; pyrimidine 5'-nucleotidase: AI20_08915; 5'-nucleotidase / UDP-sugar diphosphatase: AI20_14225.
Thymidine => dTMP. ATP + Thymidine <=> ADP + dTMP (R01567, EC 2.7.1.21). Catalysed by thymidine kinase: AI20_09935.
dTMP => Thymine. dTMP + H2O <=> Thymine + 2-Deoxy-D-ribose 1-phosphate (R12956, EC 3.2.2.10). Catalysed by pyrimidine/purine-5'-nucleotide nucleosidase: AI20_13445.
Thymidine <=> Thymine + 2-Deoxy-D-ribose 1-phosphate. Thymidine + Orthophosphate <=> Thymine + 2-Deoxy-D-ribose 1-phosphate (R01570, EC 2.4.2.2, 2.4.2.4). Catalysed by thymidine phosphorylase: AI20_00920; purine/pyrimidine-nucleoside phosphorylase: AI20_07730.
dTTP => dTMP. dTTP + H2O <=> dTMP + Diphosphate (R11323, EC 3.6.1.9, 3.6.1.-). Catalysed by nucleoside triphosphate diphosphatase: mazG (AI20_15150); nucleoside triphosphate pyrophosphatase: AI20_17415.
UTP => UMP. UTP + H2O <=> UMP + Diphosphate (R00662, EC 3.6.1.9, 3.6.1.-). Catalysed by nucleoside triphosphate diphosphatase: mazG; nucleoside triphosphate pyrophosphatase: AI20_17415; UTP pyrophosphatase: AI20_09605.
UTP => dUTP. UTP + Formate <=> dUTP + CO2 + H2O (R11635, EC 1.1.98.6). Catalysed by ribonucleoside-triphosphate reductase (formate): AI20_13080.
CTP => CMP. CTP + H2O <=> CMP + Diphosphate (R00515, EC 3.6.1.9, 3.6.1.-). Catalysed by nucleoside triphosphate diphosphatase: mazG; nucleoside triphosphate pyrophosphatase: AI20_17415.
CMP => Cytosine. CMP + H2O <=> Cytosine + D-Ribose 5-phosphate (R00510, EC 3.2.2.10). Catalysed by pyrimidine/purine-5'-nucleotide nucleosidase: AI20_13445.
Cytosine => Uracil. Cytosine + H2O <=> Uracil + Ammonia (R00974, EC 3.5.4.1). Catalysed by cytosine/creatinine deaminase: AI20_19130.
Cytosine <=> Cytidine. Cytidine + Orthophosphate <=> Cytosine + alpha-D-Ribose 1-phosphate (R02296, EC 2.4.2.2). Catalysed by purine/pyrimidine-nucleoside phosphorylase: AI20_07730.
Cytidine => CMP. ATP + Cytidine <=> ADP + CMP (R00513, EC 2.7.1.48). Catalysed by uridine kinase: AI20_08205.
CMP => Cytidine. CMP + H2O <=> Cytidine + Orthophosphate (R00511, EC 3.1.3.5, 3.1.3.-). Catalysed by 5'-nucleotidase: AI20_09595, AI20_03600; 5'-nucleotidase: AI20_06180; 5'/3'-nucleotidase: AI20_15115; pyrimidine 5'-nucleotidase: AI20_08915; 5'-nucleotidase / UDP-sugar diphosphatase: AI20_14225.
Cytidine => CMP. UTP + Cytidine <=> UDP + CMP (R00516). Catalysed by uridine kinase: AI20_08205.
CMP <=> CDP. ATP + CMP <=> ADP + CDP (R00512, EC 2.7.4.25). Catalysed by CMP/dCMP kinase: AI20_10005.
dCMP => Deoxycytidine. dCMP + H2O <=> Deoxycytidine + Orthophosphate (R01664, EC 3.1.3.5, 3.1.3.89, 3.1.3.-). Catalysed by 5'-nucleotidase: AI20_09595, AI20_03600; 5'-nucleotidase: AI20_06180; 5'/3'-nucleotidase: AI20_15115; 5'-deoxynucleotidase: AI20_07270; pyrimidine 5'-nucleotidase: AI20_08915; 5'-nucleotidase / UDP-sugar diphosphatase: AI20_14225.
dCMP <=> dCDP. ATP + dCMP <=> ADP + dCDP (R01665, EC 2.7.4.25). Catalysed by CMP/dCMP kinase: AI20_10005.
2'-Deoxy-5-hydroxymethylcytidine-5'-diphosphate => 2'-Deoxy-5-hydroxymethylcytidine-5'-triphosphate. 2'-Deoxy-5-hydroxymethylcytidine-5'-diphosphate + ATP <=> 2'-Deoxy-5-hydroxymethylcytidine-5'-triphosphate + ADP (R00139, EC 2.7.4.6). Catalysed by nucleoside-diphosphate kinase: AI20_10275.
Deoxycytidine => Deoxyuridine. Deoxycytidine + H2O <=> Deoxyuridine + Ammonia (R02485, EC 3.5.4.5). Catalysed by cytidine deaminase: AI20_09665.
dCTP => dUTP. dCTP + H2O <=> dUTP + Ammonia (R02325, EC 3.5.4.13). Catalysed by dCTP deaminase: AI20_08210.
Cytidine => CMP. GTP + Cytidine <=> GDP + CMP (R00517, EC 2.7.1.48). Catalysed by uridine kinase: AI20_08205.
Cytidine => CMP. dATP + Cytidine <=> dADP + CMP (R01548). Catalysed by uridine kinase: AI20_08205.
Cytidine => Uridine. Cytidine + H2O <=> Uridine + Ammonia (R01878, EC 3.5.4.5). Catalysed by cytidine deaminase: AI20_09665.
Cytidine => CMP. dGTP + Cytidine <=> dGDP + CMP (R02091). Catalysed by uridine kinase: AI20_08205.
Cytidine => Cytosine. Cytidine + H2O <=> Cytosine + D-Ribose (R02137, EC 3.2.2.8). Catalysed by pyrimidine-specific ribonucleoside hydrolase: AI20_11860.
Cytidine => CMP. dCTP + Cytidine <=> dCDP + CMP (R02371). Catalysed by uridine kinase: AI20_08205.
Cytidine => CMP. dUTP + Cytidine <=> dUDP + CMP (R02372). Catalysed by uridine kinase: AI20_08205.
CTP => dCTP. CTP + Formate <=> dCTP + CO2 + H2O (R11636, EC 1.1.98.6). Catalysed by ribonucleoside-triphosphate reductase (formate): AI20_13080.
5-Methylcytosine => Thymine. 5-Methylcytosine + H2O <=> Thymine + Ammonia (R01411, EC 3.5.4.1). Catalysed by cytosine/creatinine deaminase: AI20_19130.
Pseudouridine => Pseudouridine 5'-phosphate. ATP + Pseudouridine <=> ADP + Pseudouridine 5'-phosphate (R03315, EC 2.7.1.83). Catalysed by pseudouridine kinase: AI20_02290.
2',3'-Cyclic UMP => 3'-UMP. 2',3'-Cyclic UMP + H2O <=> 3'-UMP (R03538, EC 3.1.4.16). Catalysed by 2',3'-cyclic-nucleotide 2'-phosphodiesterase / 3'-nucleotidase: cpdB (AI20_16580).
3'-UMP => Uridine. 3'-UMP + H2O <=> Uridine + Orthophosphate (R01877, EC 3.1.3.6). Catalysed by 2',3'-cyclic-nucleotide 2'-phosphodiesterase / 3'-nucleotidase: cpdB; 5'/3'-nucleotidase: AI20_15115.
2',3'-Cyclic CMP => 3'-CMP. 2',3'-Cyclic CMP + H2O <=> 3'-CMP (R03929, EC 3.1.4.16). Catalysed by 2',3'-cyclic-nucleotide 2'-phosphodiesterase / 3'-nucleotidase: cpdB.
3'-CMP => Cytidine. 3'-CMP + H2O <=> Cytidine + Orthophosphate (R02370, EC 3.1.3.6). Catalysed by 2',3'-cyclic-nucleotide 2'-phosphodiesterase / 3'-nucleotidase: cpdB; 5'/3'-nucleotidase: AI20_15115.

Modules complete in this genome:
De novo pyrimidine biosynthesis, glutamine (+ PRPP) => UMP (M00051)
Pyrimidine ribonucleotide biosynthesis, UMP => UDP/UTP,CDP/CTP (M00052)
Deoxyribonucleotide biosynthesis, ADP/GDP/CDP/UDP => dATP/dGTP/dCTP/dUTP (M00053)
Pyrimidine deoxyribonucleotide biosynthesis, UDP => dTTP (M00938)
